One subsystem of AGORA2 Enterococcus faecalis D32, a genome-scale metabolic model of Enterococcus faecalis D32, version 2.01: 15 reactions and 21 genes.

reaction | equation | compartment | EC | gene rule | PMID
ATP:2-deoxy-5-hydroxymethylcytidine-5-diphosphate phosphotransferase | 2-Deoxy-5-hydroxymethylcytidine-5-diphosphate + ATP ⇌ 2-Deoxy-5-hydroxymethylcytidine-5-triphosphate + ADP | cytosol | - | WP_002391256.1 | -
Cytosine Deaminase | cytosine + H2O + H+ → Ammonium + uracil | cytosol | 3.5.4.1 | EFD32_RS04660 or EFD32_RS04655 or EFD32_RS01725 or EFD32_RS01790 | -
Pyrimidine-Nucleoside Phosphorylase (Uracil) | phosphate + Uridine ⇌ alpha-D-Ribose 1-phosphate + uracil | cytosol | 2.4.2.2, 2.4.2.3 | WP_002356165.1 or EFD32_RS00620 | -
pyrimidine nucleoside phosphorylase cytosine | cytosine + alpha-D-Ribose 1-phosphate ⇌ Cytidine + phosphate | cytosol | 2.4.2.2 | EFD32_RS00620 or WP_002356165.1 | -
Cytidine Deaminase | Cytidine + H2O + H+ → Ammonium + Uridine | cytosol | 3.5.4.5 | (WP_002368569.1 or EFD32_RS00630 or WP_002364839.1) or EFD32_RS04165 | -
dCMP deaminase irreversible | dCMP + H2O + H+ → dUMP + Ammonium | cytosol | - | EFD32_RS10700 | -
dCTP aminohydrolase (dUMP-forming) | dCTP + 2 H2O → dUMP + Ammonium + Diphosphate | cytosol | - | WP_002364839.1 or EFD32_RS00630 or WP_002368569.1 | -
Deoxycytidine Deaminase | Deoxycytidine + H2O + H+ → Deoxyuridine + Ammonium | cytosol | 3.5.4.5 | (WP_002364839.1 or EFD32_RS00630 or WP_002368569.1) or EFD32_RS04165 | -
NAD dependent dihydoorotic acid dehydrogenase | (S)-dihydroorotate + NAD+ → H+ + NADH + Orotate | cytosol | - | 1206105.3.1460_11.peg or 1206105.3.1461_10.peg | -
Dihydropyrimidinase (5, 6-Dihydrouracil) | 5,6-dihydrouracil + H2O → N-carbamoyl-beta-alaninate + H+ | cytosol | 3.5.2.2 | EFD32_RS11110 or WP_002365023.1 | -
DUTP Diphosphatase | dUTP + H2O → dUMP + H+ + Diphosphate | cytosol | 3.6.1.-, 3.6.1.23, 3.6.1.9 | EFD32_RS00200 or (EFD32_RS10650 or WP_002356708.1) | -
5-Methylcytosine aminohydrolase | 5-Methylcytosine + H2O + H+ → Ammonium + Thymine | cytosol | 3.5.4.1 | EFD32_RS01790 or EFD32_RS01725 or EFD32_RS04655 or EFD32_RS04660 | -
5, 6-Dihydrothymine:NAD+ Oxidoreductase | H+ + NADH + Thymine → 5,6-dihydrothymine + NAD+ | cytosol | 1.3.1.1 | EFD32_RS06855 or WP_002365658.1 | -
Dihydropyrimidinase (Dihydrothymine) | 5,6-dihydrothymine + H2O → 3-Ureidoisobutyrate + H+ | cytosol | 3.5.2.2 | WP_002365023.1 or EFD32_RS11110 | -
5, 6-Dihydrouracil:NAD+ Oxidoreductase | 5,6-dihydrouracil + NAD+ → H+ + NADH + uracil | cytosol | 1.3.1.1 | EFD32_RS06855 or WP_002365658.1 | -

Genes: WP_002391256.1, EFD32_RS04660, EFD32_RS04655, EFD32_RS01725, EFD32_RS01790, WP_002368569.1, EFD32_RS00630, WP_002364839.1, EFD32_RS04165, EFD32_RS10700, 1206105.3.1460_11.peg, 1206105.3.1461_10.peg, EFD32_RS11110, WP_002365023.1, EFD32_RS00200, EFD32_RS10650, WP_002356708.1, EFD32_RS00620, WP_002356165.1, EFD32_RS06855, WP_002365658.1

Subsystem: Pyrimidine catabolism